One subsystem of SRR9220670.asm1 (Gibbons-Lab/2021_microbiome_course_data), a genome-scale metabolic model of an organism or community that the file does not name: 9 reactions and 4 genes.
The model file names no subsystems; reactions are grouped by the subsystem or pathway that their identifiers have in BiGG, VMH, KEGG or MetaCyc, so a group may be only a fragment of its pathway.

1. Adenosylcobinamide-phosphate synthase, EC 6.3.1.10
   Adenosyl-cobyric acid + 1-Aminopropan-2-ol + ATP => Adenosyl cobinamide + ADP + H+ + Phosphate  (cytosol)
   Genes: k141_52_11
   KEGG R07302; MetaNetX MNXR95438

2. Adenosylcobinamide-phosphate synthase, EC 6.3.1.10
   Adenosyl-cobyric acid + D-1-Aminopropan-2-ol O-phosphate + ATP => Adenosyl cobinamide phosphate + ADP + H+ + Phosphate  (cytosol)
   Genes: k141_52_11
   Rhea 21896, 21897; KEGG R06529; MetaNetX MNXR95439

3. Hydroxymethylpyrimidine kinase (CTP)
   4-Amino-5-hydroxymethyl-2-methylpyrimidine + CTP => 4-Amino-2-methyl-5-phosphomethylpyrimidine + CDP + H+  (cytosol)
   Genes: k141_56_38
   MetaNetX MNXR143165

4. Hydroxymethylpyrimidine kinase (UTP)
   4-Amino-5-hydroxymethyl-2-methylpyrimidine + UTP => 4-Amino-2-methyl-5-phosphomethylpyrimidine + H+ + UDP  (cytosol)
   Genes: k141_56_38
   MetaNetX MNXR143166

5. Hydroxymethylpyrimidine kinase (GTP)
   4-Amino-5-hydroxymethyl-2-methylpyrimidine + GTP => 4-Amino-2-methyl-5-phosphomethylpyrimidine + GDP + H+  (cytosol)
   Genes: k141_56_38
   MetaNetX MNXR143167

6. 5,10-methylenetetrahydrofolate reductase (FADH2), EC 1.7.99.5
   FADH2 + H+ + 5,10-Methylenetetrahydrofolate => 5-Methyltetrahydrofolate + FAD  (cytosol)
   Genes: k141_18_15
   MetaNetX MNXR101753

7. Phosphopantothenate-cysteine ligase, EC 6.3.2.5
   D-4'-Phosphopantothenate + CTP + L-Cysteine => N-((R)-4-Phosphopantothenoyl)-L-cysteine + CDP + H+ + Phosphate  (cytosol)
   Genes: k141_12_19
   MetaNetX MNXR103118

8. 5-hydroxybenzimidazole synthase
   5-amino-1-(5-phospho-D-ribosyl)imidazole => 5-hydroxybenzimidazole + Formate + Ammonium + Phosphate  (cytosol)
   MetaNetX MNXR95077

9. 5-hydroxybenzimidazole methyltransferase
   5-hydroxybenzimidazole + 2 S-Adenosyl-L-methionine + NADPH => 2 S-Adenosyl-L-homocysteine + 5,6-Dimethylbenzimidazole + H2O + H+ + NADP+  (cytosol)
   MetaNetX MNXR95075

Subsystem: Vitamins and Cofactor Biosynthesis